AGORA2 Enterococcus faecalis T1: O-glycan degradation
Organism: Enterococcus faecalis T1
5 reactions and 6 genes.

reaction | equation | compartment | EC | gene rule | PMID
GD1BS: GD1b synthase | CMP-N-acetyl-beta-neuraminate(2-) + ganglioside GM1 <=> CMP + GD1b + H+ | cytosol | - | EFAG_RS10200 | -
GD2S: GD2 synthase | N-Acetyl-D-galactosaminyl-1,4-beta-N-acetylneuraminyl-2,3-alpha-D- galactosyl-1,4-beta-D-glucosylceramide + CMP-N-acetyl-beta-neuraminate(2-) <=> CMP + GD2 + H+ | cytosol | - | EFAG_RS10200 | -
GQ1S: GQ1 synthase | CMP-N-acetyl-beta-neuraminate(2-) + GT1a <=> CMP + GQ1 + H+ | cytosol | - | EFAG_RS10200 | -
GT1BS: GT1b synthase | CMP-N-acetyl-beta-neuraminate(2-) + N-acetylneuraminosyl-D-galactosyl-N-acetyl-D-galactosaminyl-(N-acetylneuraminosyl)-D-galactosyl-D-glucosylceramide dianion <=> CMP + GT1b + H+ | cytosol | - | EFAG_RS10200 | -
NEU23: Sialidase, Cytosol (Neu2) | GT1b + H2O => N-acetylneuraminate + GD1b | cytosol | - | EFAG_RS10385 or EFAG_RS18250 or WP_002388949.1 or EFAG_RS18275 or EFAG_RS16780 | -